Lysine degradation - Amycolatopsis sp. DSM 110486
KEGG pathway amyd00310
Organism: Amycolatopsis sp. DSM 110486 (Prokaryotes > Bacteria > Actinomycetota > Amycolatopsis)
The steps and any description are KEGG's general ones. This genome's genes are matched to them by orthology.
Only part of this genome's gene assignments is listed here.
Class: Metabolism > Amino acid metabolism

[Reactions]
* 5-Aminopentanoate <=> 5-Oxopentanoate. 5-Aminopentanoate + 2-Oxoglutarate <=> 5-Oxopentanoate + L-Glutamate (R02274, EC 2.6.1.48). Catalysed by 4-aminobutyrate aminotransferase / (S)-3-amino-2-methylpropionate transaminase / 5-aminovalerate transaminase: gabT (K1T34_24480).
* (S)-2-Hydroxyglutarate => 2-Oxoglutarate. (S)-2-Hydroxyglutarate + Quinone <=> 2-Oxoglutarate + Hydroquinone (R12217, EC 1.1.5.13). Catalysed by (S)-2-hydroxyglutarate dehydrogenase: lhgO (K1T34_19050).
* Crotonoyl-CoA => (S)-3-Hydroxybutanoyl-CoA. (S)-3-Hydroxybutanoyl-CoA <=> Crotonoyl-CoA + H2O (R03026, EC 4.2.1.17). Catalysed by enoyl-CoA hydratase: K1T34_26735, K1T34_36745.
* Acetoacetyl-CoA => Acetyl-CoA. 2 Acetyl-CoA <=> CoA + Acetoacetyl-CoA (R00238, EC 2.3.1.9). Catalysed by acetyl-CoA C-acetyltransferase: K1T34_10820, K1T34_37710.
* Enzyme N6-(dihydrolipoyl)lysine => Enzyme N6-(lipoyl)lysine. Enzyme N6-(dihydrolipoyl)lysine + NAD+ <=> Enzyme N6-(lipoyl)lysine + NADH + H+ (R07618, EC 1.8.1.4). Catalysed by dihydrolipoyl dehydrogenase: lpdA (K1T34_04730), lpdA (K1T34_28955).
* 4-Trimethylammoniobutanal => 4-Trimethylammoniobutanoate. 4-Trimethylammoniobutanal + NAD+ + H2O <=> 4-Trimethylammoniobutanoate + NADH + H+ (R03283, EC 1.2.1.3). Catalysed by aldehyde dehydrogenase (NAD+): K1T34_16330, K1T34_22910, K1T34_25605, K1T34_38145.
